Tetrahydrobiopterin metabolism in Streptococcus pneumoniae R6M2 PG
Subsystem of AGORA2 Streptococcus pneumoniae R6M2 PG, a genome-scale metabolic model of Streptococcus pneumoniae R6M2 PG, version 2.01. It holds 3 reactions and 2 genes.

reaction | equation | compartment | EC | gene rule | PMID
DHPR: 6, 7-Dihydropteridine Reductase | 6,7-dihydrobiopterin + H+ + NADH -> NAD+ + 5,6,7,8-tetrahydrobiopterin | cytosol | 1.5.1.34 | KQY_RS0109090 | -
GTPCI: GTP Cyclohydrolase I | GTP + H2O -> 7,8-dihydroneopterin 3-triphosphate(4-) + Formate + H+ | cytosol | 3.5.4.16 | 1089300.3.828_1.peg | -
r0398: NADPH:6, 7-Dihydropteridine Oxidoreductase Ec:1.5.1.34 | 6,7-dihydrobiopterin + H+ + NADPH -> NADP+ + 5,6,7,8-tetrahydrobiopterin | cytosol | - | KQY_RS0109090 | -